YL58 (AGStecher/OMM12-Resource): coumarins biosynthesis (engineered)
Organism: Blautia producta
8 reactions and 4 genes.

1. L-phenylalanine ammonia-lyase (trans-cinnamate-forming), EC 4.3.1.23, 4.3.1.25
   L-Phenylalanine => NH3 + (E)-Cinnamate  (cytosol)
   Genes: QQQ91793_1 or QQQ92177_1 or QQQ93708_1

2. trans-Cinnamate:CoA ligase (AMP-forming), EC 6.2.1.12
   ATP + CoA + (E)-Cinnamate => PPi + H+ + AMP + Cinnamoyl-CoA  (cytosol)
   Genes: QQQ94150_1

3. L-tyrosine ammonia-lyase (trans-p-hydroxycinnamate-forming), EC 4.3.1.23, 4.3.1.25
   L-Tyrosine => NH3 + 4-Coumarate  (cytosol)
   Genes: QQQ91793_1 or QQQ92177_1 or QQQ93708_1

4. 4-Coumarate:CoA ligase (AMP-forming), EC 6.2.1.12
   ATP + CoA + 4-Coumarate => PPi + H+ + AMP + 4-Coumaroyl-CoA  (cytosol)
   Genes: QQQ94150_1

5. Caffeate:CoA ligase (AMP-forming), EC 6.2.1.12
   ATP + CoA + Caffeate => PPi + H+ + AMP + Caffeoyl-CoA  (cytosol)
   Genes: QQQ94150_1

6. Ferulate:CoA ligase (AMP-forming), EC 6.2.1.34
   ATP + CoA + Ferulate => PPi + H+ + AMP + Feruloyl-CoA  (cytosol)
   Genes: QQQ94150_1

7. Sinapate:CoA ligase (AMP-forming), EC 6.2.1.12
   ATP + CoA + Sinapate => PPi + H+ + AMP + Sinapoyl-CoA  (cytosol)
   Genes: QQQ94150_1

8. 4-coumarate:CoA ligase (AMP-forming), EC 6.2.1.12
   ATP + CoA + 5-Hydroxyferulate => PPi + AMP + 5-Hydroxyferuloyl-CoA  (cytosol)
   Genes: QQQ94150_1